AGORA2 Klebsiella pneumoniae UHKPC24: Folate metabolism
Organism: Klebsiella pneumoniae UHKPC24
27 reactions and 42 genes.
Reactions are grouped by the subsystem they have in other AGORA2 strains.

1. 4-amino-4-deoxychorismate synthase, EC 2.6.1.85
   chorismate + L-glutamine => 4-amino-4-deoxychorismate + L-glutamate  (cytoplasm)
   Genes: HK35_RS23365 or HK35_RS24910 or HK35_RS02370

2. 4-aminobenzoate synthase, EC 4.1.3.38
   4-amino-4-deoxychorismate => 4-Aminobenzoate + H+ + Pyruvate  (cytoplasm)
   Genes: WP_002900669.1 or HK35_RS11635

3. dihydropteroate synthase, EC 2.5.1.15
   2-Amino-4-hydroxy-6-hydroxymethyl-7,8-dihydropteridine + 4-Aminobenzoate => Dihydropteroate + H2O  (cytoplasm)
   Genes: HK35_RS16930 or WP_002918371.1 or WP_002898157.1

4. dihydrofolate synthase, EC 6.3.2.12
   ATP + Dihydropteroate + L-glutamate => ADP + 7,8-Dihydrofolate + H+ + phosphate  (cytoplasm)
   Genes: HK35_RS15465 and HK35_RS15465

5. dihydrofolate reductase, EC 1.5.1.3
   7,8-Dihydrofolate + NADP+ <=> Folate + NADPH  (cytoplasm)
   Genes: HK35_RS03305 or WP_002888320.1 or HK35_RS12780 or WP_002894255.1

6. Dihydrofolate Reductase, EC 1.5.1.3
   7,8-Dihydrofolate + H+ + NADPH <=> NADP+ + 5,6,7,8-Tetrahydrofolate  (cytoplasm)
   Genes: HK35_RS03305 or WP_002888320.1 or HK35_RS12780 or WP_002894255.1

7. 5-Formyltetrahydrofolate:L-glutamate N-formiminotransferase
   5-formyltetrahydrofolate(2-) + L-glutamate <=> H+ + N-Formyl-L-glutamate + 5,6,7,8-Tetrahydrofolate  (cytoplasm)
   Genes: WP_002919147.1 or HK35_RS04465

8. TetrahydrofolateL-glutamate gamma-ligase (ADP-forming), EC 6.3.2.17
   ATP + L-glutamate + 5,6,7,8-Tetrahydrofolate => ADP + H+ + phosphate + Tetrahydrofolyl-[Glu](2)  (cytoplasm)
   Genes: HK35_RS15465 and HK35_RS15465

9. Glutamate formiminotransferase (EC 2.1.2.5) @ Glutamate formyltransferase
   5-Formiminotetrahydrofolate + L-glutamate <=> N-Formimidoyl-L-glutamate + H+ + 5,6,7,8-Tetrahydrofolate  (cytoplasm)
   Genes: HK35_RS04465 or WP_002919147.1

10. Glycine Cleavage System, EC 2.1.2.10
   Glycine + NAD+ + 5,6,7,8-Tetrahydrofolate => CO2 + 5,10-Methylenetetrahydrofolate + NADH + Ammonium  (cytoplasm)
   Genes: WP_002909092.1 or WP_004151782.1 or WP_004152007.1 or HK35_RS22575

11. methylenetetrahydrofolate reductase NADPH2, EC 1.5.1.20
   5-Methyltetrahydrofolate + NADP+ <=> 2 H+ + 5,10-Methylenetetrahydrofolate + NADPH  (cytoplasm)
   Genes: WP_002882952.1 or HK35_RS24270

12. Methylenetetrahydrofolate Dehydrogenase (NADP), EC 1.5.1.5
   5,10-Methylenetetrahydrofolate + NADP+ <=> 5,10-Methenyltetrahydrofolate + NADPH  (cytoplasm)
   Genes: HK35_RS19755 and HK35_RS19755

13. aminomethyltransferase
   5-formyltetrahydrofolate(2-) + H+ <=> H2O + 5,10-Methenyltetrahydrofolate  (cytoplasm)
   Genes: HK35_RS22575 or WP_004152007.1

14. Methenyltetrahydrofolate Cyclohydrolase, EC 3.5.4.9
   H2O + 5,10-Methenyltetrahydrofolate <=> 10-Formyltetrahydrofolate + H+  (cytoplasm)
   Genes: HK35_RS19755 and HK35_RS19755

15. Folylpolyglutamate Synthetase (10Fthf), EC 6.3.2.17
   10-Formyltetrahydrofolate + ATP + 4 L-glutamate => 10-formyltetrahydrofolate-[Glu](5) + ADP + 3 H2O + H+ + phosphate  (cytoplasm)
   Genes: HK35_RS15465 and HK35_RS15465

16. formyltetrahydrofolate deformylase, EC 3.5.1.10
   10-Formyltetrahydrofolate + H2O => Formate + H+ + 5,6,7,8-Tetrahydrofolate  (cytoplasm)
   Genes: WP_004151854.1 or HK35_RS04350

17. rxn03005
   N2-Formyl-N1-(5-phospho-D-ribosyl)glycinamide + 2 H+ + 5,6,7,8-Tetrahydrofolate <=> N1-(5-Phospho-D-ribosyl)glycinamide + H2O + 5,10-Methenyltetrahydrofolate  (cytoplasm)
   Genes: HK35_RS22575 or WP_004152007.1

18. dihydropteroate synthase, EC 2.5.1.15
   2-Amino-4-hydroxy-6-hydroxymethyl-7,8-dihydropteridine diphosphate + 4-Aminobenzoate => Dihydropteroate + Diphosphate  (cytoplasm)
   Genes: WP_002918371.1 or HK35_RS16930 or WP_002898157.1

19. alkaline phosphatase (Dihydroneopterin), EC 3.1.3.1
   7,8-dihydroneopterin 3-triphosphate(4-) + 3 H2O => Dihydroneopterin + 2 H+ + 3 phosphate  (cytoplasm)
   Genes: WP_002902516.1 or WP_002904861.1 or WP_002904854.1 or WP_004232385.1 or HK35_RS18945

20. dihydroneopterin aldolase, EC 4.1.2.25
   Dihydroneopterin => 2-Amino-4-hydroxy-6-hydroxymethyl-7,8-dihydropteridine + glycolaldehyde  (cytoplasm)
   Genes: HK35_RS16290

21. 2-amino-4-hydroxy-6-hydroxymethyldihydropteridine diphosphokinase, EC 2.7.6.3
   2-Amino-4-hydroxy-6-hydroxymethyl-7,8-dihydropteridine + ATP => 2-Amino-4-hydroxy-6-hydroxymethyl-7,8-dihydropteridine diphosphate + AMP + H+  (cytoplasm)
   Genes: HK35_RS20605 or WP_004151947.1

22. Meso-diaminopimelate D-dehydrogenase, EC 1.4.1.16
   meso-2,6-Diaminoheptanedioate + H2O + NADP+ <=> H+ + L-2-Amino-6-oxopimelate + NADPH + Ammonium  (cytoplasm)
   Genes: WP_002901393.1 or WP_004151574.1

23. 5-Formethyltetrahydrofolate Cyclo-Ligase, EC 6.3.3.2
   5-formyltetrahydrofolate(2-) + ATP => ADP + 5,10-Methenyltetrahydrofolate + phosphate  (cytoplasm)
   Genes: WP_002916490.1 or HK35_RS05470 or HK35_RS21210 or WP_002905758.1 or WP_002905503.1

24. GTP 7, 8-8, 9-Dihydrolase, EC 3.5.4.16
   GTP + H2O => Formamidopyrimidine nucleoside triphosphate  (cytoplasm)
   Genes: HK35_RS00270 or WP_002912741.1 or HK35_RS00455

25. Formamidopyrimidine Nucleoside Triphosphate 7, 8-8, 9-Dihydrolase, EC 3.5.4.16
   Formamidopyrimidine nucleoside triphosphate + H2O => 2,5-Diaminopyrimidine nucleoside triphosphate + Formate + H+  (cytoplasm)
   Genes: HK35_RS00270 or HK35_RS00455 or WP_002912741.1

26. GTP 7, 8-8, 9-Dihydrolase, EC 3.5.4.16
   2,5-Diaminopyrimidine nucleoside triphosphate => 2,5-Diamino-6-(5-triphosphoryl-3,4-trihydroxy-2-oxopentyl)- amino-4-oxopyrimidine  (cytoplasm)
   Genes: HK35_RS00270 or HK35_RS00455 or WP_002912741.1

27. 2-Amino-4-Hydroxy-6- (Erythro-1, 2, 3-Trihydroxypropyl) Dihydropteridine Triphosphate 7, 8-8, 9-Dihydrolase, EC 3.5.4.16
   7,8-dihydroneopterin 3-triphosphate(4-) + H2O => 2,5-Diamino-6-(5-triphosphoryl-3,4-trihydroxy-2-oxopentyl)- amino-4-oxopyrimidine  (cytoplasm)
   Genes: HK35_RS00270 or HK35_RS00455 or WP_002912741.1

Genes: WP_002919147.1, HK35_RS04465, WP_002900669.1, HK35_RS11635, HK35_RS23365, HK35_RS24910, HK35_RS02370, WP_002902516.1, WP_002904861.1, WP_002904854.1, WP_004232385.1, HK35_RS18945, WP_002901393.1, WP_004151574.1, HK35_RS03305, WP_002888320.1, HK35_RS12780, WP_002894255.1, HK35_RS15465, HK35_RS16290, HK35_RS16930, WP_002918371.1, WP_002898157.1, HK35_RS22575, WP_004152007.1, WP_002916490.1, HK35_RS05470, HK35_RS21210, WP_002905758.1, WP_002905503.1, WP_004151854.1, HK35_RS04350, WP_002909092.1, WP_004151782.1, HK35_RS20605, WP_004151947.1, WP_002882952.1, HK35_RS24270, HK35_RS19755, HK35_RS00270, WP_002912741.1, HK35_RS00455